Plant polysaccharide degradation in Shigella flexneri SFJ17B
Subsystem of AGORA2 Shigella flexneri SFJ17B, a genome-scale metabolic model of Shigella flexneri SFJ17B, version 2.01. It holds 3 reactions and 1 gene.

1. a-galactosidase (melibiose), EC 3.2.1.22
   H2O + Melibiose -> D-Galactose + D-glucose  (cytosol)
   Genes: SFJ1713_RS24020
   MetaNetX MNXR93706

2. a-galactosidase (stachyose), EC 3.2.1.22
   H2O + Stachyose <-> D-Galactose + Raffinose  (cytosol)
   Genes: SFJ1713_RS24020
   MetaNetX MNXR35877

3. Raffinose galactohydrolase, EC 3.2.1.22
   H2O + Raffinose -> D-Galactose + Sucrose  (cytosol)
   Genes: SFJ1713_RS24020
   MetaNetX MNXR32322